Fatty acid biosynthesis in Mycobacterium tuberculosis H37Rv
Subsystem of Mycobacterium tuberculosis H37Rv SEED model (ModelSEED/ProjectNotebooks), a genome-scale metabolic model of Mycobacterium tuberculosis H37Rv. It holds 3 reactions and 9 genes.
The model file names no subsystems; reactions are grouped by the subsystem or pathway that their identifiers have in BiGG, VMH, KEGG or MetaCyc, so a group may be only a fragment of its pathway.

- ATP + CoA + H+ + Palmitate <=> PPi + AMP + Palmitoyl-CoA in the cytosol. Palmitate:CoA ligase (AMP-forming) (EC 6.2.1.3), encoded by (peg.3829) or (peg.1187) or (peg.1531) or (peg.2592).
- ATP + Acetyl-CoA + H2CO3 <=> ADP + Phosphate + H+ + Malonyl-CoA in the cytosol. Acetyl-CoA:carbon-dioxide ligase (ADP-forming) (EC 6.4.1.2), encoded by (peg.3284 and peg.3283) or (peg.905 and peg.3283).
- Malonyl-CoA + ACP <=> CoA + Malonyl-acyl-carrierprotein- in the cytosol. malonyl-ACP:[acyl-carrier-protein] transferase (EC 2.3.1.0), encoded by (peg.649) or (peg.2245).

Genes: peg.3829, peg.1187, peg.1531, peg.2592, peg.649, peg.2245, peg.3284, peg.3283, peg.905